Path2Models BMID000000141705: Porphyrin and chlorophyll metabolism
Organism: Shewanella baltica (strain OS185)
45 reactions and 65 genes.
The model assigns no subsystems; reactions are grouped by the KEGG pathway of their KEGG reaction, so a group may be only a fragment of its pathway. Arrows are two-way because the pipeline did not curate directions.

reaction | equation | compartment | EC | gene rule | PMID
protoheme IX farnesyltransferase | H2O + heme b + Farnesyl diphosphate <=> diphosphate(3-) + ferroheme o | intracellular | 2.5.1.- | Shew185_4188 or Shew185_4222 or MetaCyc_GJ99_4358_MONOMER | -
R07412 | ferroheme o <=> heme a | intracellular | - | Shew185_4187 | -
L-glutamate:tRNA(Glu) ligase (AMP-forming) | ATP + L-glutamate + tRNA(Glu) <=> diphosphate(3-) + AMP + L-glutamyl-tRNA(Glu) | intracellular | 6.1.1.17, 6.1.1.24 | Shew185_2822 or MetaCyc_GJ99_2912_MONOMER or MetaCyc_GJ99_876_MONOMER | -
L-glutamate-semialdehyde: NADP+ oxidoreductase(L-glutamyl-tRNA(Glu)-forming) | H(+) + NADPH + L-glutamyl-tRNA(Glu) <=> (S)-4-amino-5-oxopentanoic acid zwitterion + NADP(+) + tRNA(Glu) | intracellular | 1.2.1.70 | Shew185_3615 or MetaCyc_GJ99_3735_MONOMER | -
(S)-4-Amino-5-oxopentanoate 4,5-aminomutase | 5-aminolevulinate <=> (S)-4-amino-5-oxopentanoic acid zwitterion | intracellular | 5.4.3.8 | Shew185_1204 or MetaCyc_GJ99_1239_MONOMER | -
magnesium-protoporphyrin-IX 13-monomethyl ester,NADPH:oxygen oxidoreductase (hydroxylating) | H2O + NADP(+) + 131-hydroxy-magnesium-protoporphyrin IX 13-monomethyl ester <=> H(+) + dioxygen + NADPH + magnesium-protoporphyrin IX 13-monomethyl ester | intracellular | 1.14.13.81 | - | -
S-adenosyl-L-methionine:magnesium-protoporphyrin-IX O-methyltransferase | S-adenosyl-L-homocysteine + magnesium-protoporphyrin IX 13-monomethyl ester <=> S-adenosyl-L-methionine + Mg-protoporphyrin | intracellular | 2.1.1.11 | - | -
coproporphyrinogen-III:S-adenosyl-L-methionine oxidoreductase(decarboxylating) | 2 CO(2) + 2 5'-deoxyadenosine + protoporphyrinogen(2-) + 2 L-methionine zwitterion <=> 2 S-adenosyl-L-methionine + coproporphyrinogen III(4-) | intracellular | 1.3.99.22 | Shew185_3046 or Shew185_4351 or Shew185_0033 or MetaCyc_GJ99_3144_MONOMER or MetaCyc_GJ99_4254_MONOMER or MetaCyc_GJ99_4488_MONOMER | -
S-adenosyl-L-methionine:uroporphyrin-III C-methyltransferase | H(+) + 2 S-adenosyl-L-homocysteine + dihydrosirohydrochlorin <=> 2 S-adenosyl-L-methionine + uroporphyrinogen III(8-) | intracellular | 2.1.1.107 | Shew185_0927 or Shew185_3980 | -
S-adenosyl-L-methionine:precorrin-4 C11 methyltransferase | H(+) + precorrin-5(8-) + S-adenosyl-L-homocysteine <=> precorrin-4(8-) + S-adenosyl-L-methionine | intracellular | 2.1.1.133 | MetaCyc_GJ99_955_MONOMER | -
Uroporphyrinogen-III carboxy-lyase | 4 H(+) + uroporphyrinogen III(8-) <=> 4 CO(2) + coproporphyrinogen III(4-) | intracellular | 4.1.1.37 | Shew185_3920 or MetaCyc_GJ99_446_MONOMER or MetaCyc_GJ99_4044_MONOMER | -
Coproporphyrinogen:oxygen oxidoreductase(decarboxylating) | 2 H(+) + dioxygen + coproporphyrinogen III(4-) <=> 2 CO(2) + 2 H2O + protoporphyrinogen(2-) | intracellular | 1.3.3.3 | Shew185_0033 or Shew185_3046 or Shew185_4351 or MetaCyc_GJ99_33_MONOMER | -
Uroporphyrinogen I carboxy-lyase | 4 H(+) + uroporphyrinogen I <=> 4 CO(2) + coproporphyrinogen I | intracellular | 4.1.1.37 | Shew185_3920 or MetaCyc_GJ99_446_MONOMER or MetaCyc_GJ99_4044_MONOMER | -
protoporphyrinogen IX:menaquinone oxidoreductase | Protoporphyrin + 3 Menaquinol <=> protoporphyrinogen(2-) + 3 Menaquinone | intracellular | 1.3.5.3 | Shew185_0020 or Shew185_0022 or Shew185_0939 | -
protoporphyrinogen-IX:oxygen oxidoreductase | 3 hydrogen peroxide + Protoporphyrin <=> protoporphyrinogen(2-) + 3 dioxygen | intracellular | 1.3.3.4 | Shew185_0020 or Shew185_0022 or Shew185_0939 or MetaCyc_GJ99_20_MONOMER or MetaCyc_GJ99_22_MONOMER or MetaCyc_GJ99_967_MONOMER | -
Fe(II):oxygen oxidoreductase | 4 H(+) + 4 Fe(2+) + dioxygen <=> 4 Fe(3+) + 2 H2O | intracellular | 1.16.3.1 | Shew185_0132 or MetaCyc_GJ99_136_MONOMER | -
magnesium-protoporphyrin-IX 13-monomethyl ester,NADPH:oxygen oxidoreductase (hydroxylating) | 2 H2O + NADP(+) + 131-oxo-magnesium-protoporphyrin IX 13-monomethyl ester <=> H(+) + dioxygen + NADPH + 131-hydroxy-magnesium-protoporphyrin IX 13-monomethyl ester | intracellular | 1.14.13.81 | - | -
magnesium-protoporphyrin-IX 13-monomethyl ester,NADPH:oxygen oxidoreductase (hydroxylating) | 2 H2O + NADP(+) + divinyl protochlorophyllide a <=> H(+) + dioxygen + NADPH + 131-oxo-magnesium-protoporphyrin IX 13-monomethyl ester | intracellular | 1.14.13.81 | - | -
Hydroxymethylbilane hydro-lyase(cyclizing) | H2O + uroporphyrinogen III(8-) <=> preuroporphyrinogen(8-) | intracellular | 4.2.1.75 | Shew185_3979 | -
porphobilinogen:(4-[2-carboxyethyl]-3-[carboxymethyl]pyrrol-2-yl)methyltransferase (hydrolysing) | H2O + 4 porphobilinogen(1-) <=> 4 NH4(+) + preuroporphyrinogen(8-) | intracellular | 2.5.1.61, 4.2.1.24, 4.3.1.8 | Shew185_3978 | -
Magnesium-protoporphyrin IX chelatase | H2O + ATP + Mg(2+) + Protoporphyrin <=> 3 H(+) + ADP + phosphate + Mg-protoporphyrin | intracellular | 6.6.1.1 | MetaCyc_GJ99_4148_MONOMER | -
Chlorophyllide-a:NADP+ 7,8-oxidoreductase | H(+) + NADPH + monovinyl protochlorophyllide a <=> NADP(+) + chlorophyllide a | intracellular | 1.3.1.33 | - | -
ATP-dependent ferredoxin:protochlorophyllide-a 7,8-oxidoreductase | reduced ferredoxin + 2 ATP + chlorophyllide a <=> oxidized ferredoxin + 2 ADP + 2 phosphate + monovinyl protochlorophyllide a | intracellular | 1.3.7.7 | - | -
chlorophyllide-a:NADP+ oxidoreductase | H(+) + NADPH + divinyl protochlorophyllide a <=> NADP(+) + monovinyl protochlorophyllide a | intracellular | 1.3.1.33, 1.3.1.75 | - | -
R05222 | H(+) + GTP + adenosylcobinamide phosphate(1-) <=> diphosphate(3-) + adenosylcobinamide-GDP | intracellular | 2.7.7.62 | Shew185_0979 or MetaCyc_GJ99_1007_MONOMER | -
R05223 | H(+) + GMP(3-) + adenosylcobalamin <=> adenosylcobinamide-GDP + alpha-ribazole | intracellular | 2.7.8.26 | Shew185_0978 or MetaCyc_GJ99_1006_MONOMER | -
R04594 | alpha-ribazole + phosphate <=> alpha-ribazole 5'-phosphate(2-) + H2O | intracellular | 3.1.3.73 | MetaCyc_GJ99_1002_MONOMER | -
Nicotinate-nucleotide:dimethylbenzimidazole phospho-D-ribosyltransferase | H(+) + alpha-ribazole 5'-phosphate(2-) + nicotinate <=> 5,6-dimethylbenzimidazole + nicotinate beta-D-ribonucleotide | intracellular | 2.4.2.21 | Shew185_0977 or MetaCyc_GJ99_1005_MONOMER | -
protoheme ferro-lyase (protoporphyrin-forming) | 2 H(+) + heme b <=> Fe(2+) + Protoporphyrin | intracellular | 4.99.1.1 | Shew185_2583 or Shew185_3036 or MetaCyc_GJ99_2647_MONOMER or MetaCyc_GJ99_3134_MONOMER | -
S-Adenosyl-L-methionine:uroporphyrin-III C-methyltransferase | H(+) + 2 H(+) + siroheme <=> Fe(2+) + sirohydrochlorin | intracellular | 4.99.1.4 | Shew185_2801 or MetaCyc_GJ99_2882_MONOMER | -
S-Adenosyl-L-methionine:uroporphyrin-III C-methyltransferase | H(+) + NADH(2-) + sirohydrochlorin <=> NAD(+) + dihydrosirohydrochlorin | intracellular | 1.3.1.76, 2.1.1.107 | Shew185_2801 | -
NADH:cob(III)alamine oxidoreductase | H(+) + 2 H2O + NAD(+) + 2 cob(II)alamin <=> 2 H(+) + NADH(2-) + 2 hydroxocobalamin | intracellular | 1.16.1.3 | Shew185_3860 | -
5-aminolevulinate hydro-lyase (adding 5-aminolevulinate and cyclizing; porphobilinogen-forming) | H(+) + 2 H2O + porphobilinogen(1-) <=> 2 5-aminolevulinate | intracellular | 4.2.1.24 | Shew185_0410 or Shew185_1885 or MetaCyc_GJ99_434_MONOMER or MetaCyc_GJ99_1932_MONOMER | -
ATP:cob(I)yrinic acid-a,c-diamide Cobeta-adenosyltransferase | H(+) + ATP + Cob(I)yrinate a,c diamide <=> adenosylcob(III)yrinate a,c-diamide + triphosphate(4-) | intracellular | 2.5.1.17 | Shew185_0981 | -
R05225 | 4 H(+) + 4 ADP + adenosylcobyrate + 4 L-glutamate + 4 phosphate <=> adenosylcob(III)yrinate a,c-diamide + 4 H2O + 4 ATP + 4 L-glutamine zwitterion | intracellular | 6.3.5.10 | Shew185_0980 or MetaCyc_GJ99_1008_MONOMER | -
R05224 | 2 H2O + 2 ATP + 2 L-glutamine zwitterion + hydrogenobyrinate <=> 2 H(+) + 2 ADP + 2 L-glutamate + 2 phosphate + hydrogenobyrinate a,c-diamide | intracellular | 6.3.5.9 | MetaCyc_GJ99_4592_MONOMER or MetaCyc_GJ99_2628_MONOMER or MetaCyc_GJ99_2629_MONOMER or MetaCyc_GJ99_3010_MONOMER or MetaCyc_GJ99_3017_MONOMER or MetaCyc_GJ99_4514_MONOMER | -
hydrogenobyrinic-acid-a,c-diamide:cobalt cobalt-ligase (ADP-forming) | H2O + ATP + Co(2+) + hydrogenobyrinate a,c-diamide <=> 3 H(+) + ADP + phosphate + cob(II)yrinic acid a,c diamide(4-) | intracellular | 6.6.1.2 | - | -
ATP:cobinamide Cobeta-adenosyltransferase | H(+) + cob(I)inamide + ATP <=> triphosphate(4-) + adenosylcobinamide | intracellular | 2.5.1.17 | Shew185_0981 or MetaCyc_GJ99_1009_MONOMER | -
R05221 | H(+) + ADP + adenosylcobinamide phosphate(1-) <=> ATP + adenosylcobinamide | intracellular | 2.7.1.156 | Shew185_0979 | -
R06558 | H(+) + GTP + adenosylcobinamide <=> H(+) + GDP(2-) + adenosylcobinamide phosphate(1-) | intracellular | 2.7.1.156 | Shew185_0979 | -
adenosylcobyric acid:(R)-1-aminopropan-2-yl phosphate ligase | H(+) + ADP + adenosylcobinamide phosphate(1-) + phosphate <=> (R)-1-ammoniopropan-2-yl phosphate(1-) + ATP + adenosylcobyrate | intracellular | 6.3.1.10 | Shew185_1219 or MetaCyc_GJ99_1254_MONOMER | -
adenosylcobyric acid:(R)-1-aminopropan-2-ol ligase (ADP-forming) | H(+) + adenosylcobinamide + ADP + phosphate <=> (2R)-2-hydroxypropylammonium + ATP + adenosylcobyrate | intracellular | 6.3.1.10 | Shew185_1219 | -
adenosylcobinamide amidohydrolase | H2O + adenosylcobinamide <=> (2R)-2-hydroxypropylammonium + adenosylcobyrate | intracellular | 3.5.1.90 | Shew185_1219 | -
ATP:cob(I)alamin Co-beta-adenosyltransferase | H(+) + ATP + cob(I)alamin <=> triphosphate(4-) + adenosylcobalamin | intracellular | 2.5.1.17 | MetaCyc_GJ99_1009_MONOMER | -
Precorrin 8X 11,12-methylmutase | H(+) + precorrin-8X(7-) <=> hydrogenobyrinate | intracellular | 5.4.1.2 | - | -